Gut microbiome atlas model msp_0171: Drug metabolism - other enzymes
Organism: Blautia hansenii (metagenomic species pangenome msp_0171)
12 reactions.
The model file names no subsystems; reactions are grouped by the subsystem or pathway that their identifiers have in BiGG, VMH, KEGG or MetaCyc, so a group may be only a fragment of its pathway.

1. 5'-deoxy-5-fluorocytidine aminohydrolase (rxn11749), EC 3.5.4.5
   NH3 + Doxifluridine → H2O + H+ + 5'-Deoxy-5-fluorocytidine  (cytosol)

2. 5,6-dihydro-5-fluorouracil amidohydrolase (rxn11755), EC 3.5.2.2
   H2O + 5-Fluorodihydrouracil → H+ + 2-Fluoro-3-ureidopropionic acid  (cytosol)

3. 5-fluorouridine:phosphate alpha-D-ribosyltransferase (rxn11757), EC 2.4.2.3
   Ribose 1-phosphate + 5-FU ⇌ Phosphate + H+ + 5-Fluorouridine  (cytosol)

4. ATP:5-fluorouridine 5'-phosphotransferase (rxn11760), EC 2.7.1.48
   ATP + 5-Fluorouridine ⇌ ADP + 5-Fluorouridine monophosphate  (cytosol)

5. 5-fluorouridine monophosphate:diphosphate (rxn11759), EC 2.4.2.10
   PRPP + 5-FU → PPi + 5-Fluorouridine monophosphate  (cytosol)

6. ATP:5-fluorodeoxyuridine 5'-phosphotransferase (rxn11761), EC 2.7.1.21
   ATP + Floxuridine → ADP + 5-Fluorodeoxyuridine monophosphate  (cytosol)

7. 6-thioinosine 5'-monophosphate:diphosphate (rxn11765), EC 2.4.2.8
   PRPP + Mercaptopurine ⇌ PPi + 6-Thioinosine 5'-monophosphate  (cytosol)

8. 6-thioinosine 5'-monophosphate:NAD+ oxidoreductase (rxn11768), EC 1.1.1.205
   H2O + NAD + 6-Thioinosine 5'-monophosphate ⇌ NADH + H+ + 6-Thioxanthine 5'-monophosphate  (cytosol)

9. 6-methylthiopurine 5'-monophosphate ribonucleotide:diphosphate (rxn11766), EC 2.4.2.8
   PRPP + 6-Methylmercaptopurine → PPi + 6-Methylthioinosine-5'-monophosphate  (cytosol)

10. 6-thioguanosine monophosphate:diphosphate (rxn11773), EC 2.4.2.8
   PRPP + Thioguanine ⇌ PPi + 6-Thioguanosine monophosphate  (cytosol)

11. 6-thioxanthine 5'-monophosphate:L-glutamine amido-ligase (rxn11772), EC 6.3.5.2
   PPi + AMP + L-Glutamate + H+ + 6-Thioguanosine monophosphate → H2O + ATP + L-Glutamine + 6-Thioxanthine 5'-monophosphate  (cytosol)

12. SN38 glucuronide glucuronosohydrolase (rxn11788), EC 3.2.1.31
   H2O + SN-38G → Glucuronate + SN-38  (cytosol)